Fatty acid synthesis in Pseudomonas aeruginosa PA21 ST175 (part 2 of 2)
Subsystem of AGORA2 Pseudomonas aeruginosa PA21 ST175, a genome-scale metabolic model of Pseudomonas aeruginosa PA21 ST175, version 2.01. It holds 144 reactions and 62 genes.
Reactions are grouped by the subsystem they have in other AGORA2 strains.

80. C160 Fatty Acid Activation (FACOAL160i), EC 6.2.1.3
   ATP + CoA + Hexadecanoate (n-C16:0) => AMP + Palmitoyl-CoA (n-C16:0CoA) + Diphosphate  (cytoplasm)
   Genes: H123_RS32080 or WP_003091644.1 or H123_RS18395 or WP_003103012.1 or H123_RS05995 or H123_RS20735 or H123_RS24950 or H123_RS29830 or H123_RS07540 or WP_003091643.1 or H123_RS17860 or H123_RS05990

81. acyl-CoA dehydrogenase (hexadecanoyl-CoA) (ACOAD7f), EC 1.3.3.6, 1.3.8.7, 1.3.8.8
   FAD + Palmitoyl-CoA (n-C16:0CoA) <=> FADH2 + trans-Hexadec-2-enoyl-CoA  (cytoplasm)
   Genes: H123_RS28915

82. acyl-CoA dehydrogenase (hexadecanoyl-CoA), irreversible (ACOAD7i), EC 1.3.8.7, 1.3.8.8
   H+ + trans-Hexadec-2-enoyl-CoA + NADH => NAD+ + Palmitoyl-CoA (n-C16:0CoA)  (cytoplasm)
   Genes: H123_RS16040 or H123_RS30105 or H123_RS24540 or H123_RS07120 or H123_RS14855

83. 3-hydroxyacyl-CoA dehydratase (3-hydroxyhexadecanoyl-CoA) (ECOAH7), EC 4.2.1.17
   (S)-3-Hydroxyhexadecanoyl-CoA <=> H2O + trans-Hexadec-2-enoyl-CoA  (cytoplasm)
   Genes: H123_RS12435 or H123_RS10505 or H123_RS21000 or WP_003116159.1 or WP_003097853.1 or WP_003085498.1 or WP_003087759.1 or H123_RS09440 or WP_003086299.1 or WP_003101155.1 or H123_RS15125 or WP_003099134.1 or WP_003106451.1 or H123_RS05320 or WP_003101736.1 or WP_003091874.1 or H123_RS23935 or WP_016562186.1 or WP_003104155.1 or WP_003087972.1

84. Fatty-Acid- Coenzyme A Ligase (Hexadecenoate) (FACOAL161)
   ATP + CoA + Hexadecenoate (n-C16:1) <=> AMP + Hexadecenoyl-CoA (n-C16:1CoA) + Diphosphate  (cytoplasm)
   Genes: H123_RS18395 or WP_003103012.1 or WP_003091644.1 or H123_RS32080 or H123_RS05990 or H123_RS17860 or WP_003091643.1 or H123_RS29830 or H123_RS07540 or H123_RS20735 or H123_RS05995 or H123_RS24950

85. C180 Fatty Acid Activation (FACOAL180i), EC 6.2.1.3
   ATP + CoA + octadecanoate (n-C18:0) => AMP + Diphosphate + Stearoyl-CoA (n-C18:0CoA)  (cytoplasm)
   Genes: WP_003091644.1 or WP_003103012.1 or H123_RS18395 or H123_RS32080 or WP_003091643.1 or H123_RS29830 or H123_RS07540 or H123_RS05990 or H123_RS17860 or H123_RS05995 or H123_RS24950 or H123_RS20735

86. C181 Fatty Acid Activation (FACOAL181i), EC 6.2.1.3
   ATP + CoA + octadecenoate (n-C18:1) => AMP + Octadecenoyl-CoA (n-C18:1CoA) + Diphosphate  (cytoplasm)
   Genes: H123_RS32080 or H123_RS18395 or WP_003103012.1 or WP_003091644.1 or H123_RS05995 or H123_RS24950 or H123_RS20735 or H123_RS17860 or H123_RS05990 or H123_RS07540 or H123_RS29830 or WP_003091643.1

87. fatty-acid--CoA ligase (ANTEISO15) (FACOALAI15), EC 6.2.1.3
   ATP + CoA + Fatty acid (Anteiso-C15:0) <=> fa4coa,Anteiso-C15:0 CoA Anteisopentadecanoyl-CoA + AMP + Diphosphate  (cytoplasm)
   Genes: H123_RS05995 or H123_RS20735 or H123_RS24950 or H123_RS05990 or H123_RS17860 or WP_003091643.1 or H123_RS29830 or H123_RS07540 or H123_RS32080 or H123_RS18395 or WP_003103012.1 or WP_003091644.1

88. fatty-acid--CoA ligase (ANTEISO17) (FACOALAI17), EC 6.2.1.3
   ATP + CoA + Fatty acid (Anteiso-C17:0) <=> fa12coa,Anteiso-C17:0 CoA Anteisoheptadecanoyl-CoA + AMP + Diphosphate  (cytoplasm)
   Genes: H123_RS32080 or WP_003091644.1 or WP_003103012.1 or H123_RS18395 or H123_RS05995 or H123_RS20735 or H123_RS24950 or WP_003091643.1 or H123_RS29830 or H123_RS07540 or H123_RS05990 or H123_RS17860

89. fatty-acid--CoA ligase (ISO14) (FACOALI14), EC 6.2.1.3
   ATP + CoA + Fatty acid (Iso-C14:0) <=> AMP + fa1coa,Iso-C14:0 CoA Isotetradecanoyl-CoA + Diphosphate  (cytoplasm)
   Genes: WP_003091644.1 or H123_RS18395 or WP_003103012.1 or H123_RS32080 or WP_003091643.1 or H123_RS07540 or H123_RS29830 or H123_RS05990 or H123_RS17860 or H123_RS24950 or H123_RS20735 or H123_RS05995

90. fatty-acid--CoA ligase (ISO15) (FACOALI15), EC 6.2.1.3
   ATP + CoA + Fatty acid (Iso-C15:0) <=> AMP + fa3coa,Iso-C15:0 CoA Isopentadecanoyl-CoA + Diphosphate  (cytoplasm)
   Genes: WP_003103012.1 or H123_RS18395 or WP_003091644.1 or H123_RS32080 or H123_RS05990 or H123_RS17860 or WP_003091643.1 or H123_RS29830 or H123_RS07540 or H123_RS20735 or H123_RS24950 or H123_RS05995

91. fatty-acid--CoA ligase (ISO16) (FACOALI16), EC 6.2.1.3
   ATP + CoA + Fatty acid (iso-C16:0) <=> AMP + fa6coa,Iso-C16:0 CoA Isohexadecanoyl-CoA + Diphosphate  (cytoplasm)
   Genes: H123_RS17860 or H123_RS05990 or H123_RS29830 or H123_RS07540 or WP_003091643.1 or H123_RS20735 or H123_RS05995 or H123_RS24950 or WP_003103012.1 or H123_RS18395 or WP_003091644.1 or H123_RS32080

92. fatty-acid--CoA ligase (ISO17) (FACOALI17), EC 6.2.1.3
   ATP + CoA + Fatty acid (Iso-C17:0) <=> AMP + fa11coa, Iso-C17:0 CoA Isoheptadecanoyl-CoA + Diphosphate  (cytoplasm)
   Genes: H123_RS05990 or H123_RS17860 or WP_003091643.1 or H123_RS29830 or H123_RS07540 or H123_RS20735 or H123_RS05995 or H123_RS24950 or H123_RS18395 or WP_003103012.1 or WP_003091644.1 or H123_RS32080

93. fatty-acid-CoA ligase (isobutyrate) (FACOALib), EC 6.2.1.3
   ATP + CoA + Isobutyrate, 2-Methylpropanoate => AMP + isobutyryl-CoA(4-) + Diphosphate  (cytoplasm)

94. fatty-acid-CoA ligase (isovalerate) (FACOALiv), EC 6.2.1.3
   ATP + CoA + Isovalerate, 3-Methylbutanoate => AMP + Isovaleryl-CoA + Diphosphate  (cytoplasm)

95. 3-hydroxyacyl-CoA dehydrogenase (acetoacetyl-CoA) (HACD1), EC 1.1.1.35
   Acetoacetyl-CoA + H+ + NADH <=> (S)-3-hydroxybutanoyl-CoA(4-) + NAD+  (cytoplasm)
   Genes: ((WP_003098467.1 or H123_RS10505 or WP_003123194.1 or H123_RS23935 or WP_003100703.1 or WP_003097854.1 or H123_RS17845 or H123_RS30295 or WP_003100061.1 or H123_RS07595 or H123_RS08150) and (H123_RS19980 or H123_RS08150)) or WP_003100703.1 or H123_RS23935 or WP_003098467.1 or H123_RS10505 or WP_003123194.1 or H123_RS17845 or H123_RS07595 or WP_003100061.1 or H123_RS30295 or H123_RS08150 or WP_003097854.1

96. 3-hydroxyacyl-CoA dehydratase (3-hydroxybutanoyl-CoA) (ECOAH1), EC 4.2.1.17
   (S)-3-hydroxybutanoyl-CoA(4-) <=> crotonoyl-CoA(4-) + H2O  (cytoplasm)
   Genes: H123_RS12435 or H123_RS10505 or H123_RS21000 or WP_003116159.1 or WP_003097853.1 or WP_003085498.1 or WP_003087759.1 or H123_RS09440 or WP_003086299.1 or WP_003101155.1 or H123_RS15125 or WP_003099134.1 or WP_003106451.1 or WP_003101736.1 or WP_003091874.1 or H123_RS05320 or H123_RS23935 or WP_016562186.1 or WP_003104155.1 or WP_003087972.1

97. 3-hydroxyacyl-CoA dehydrogenase (3-oxohexanoyl-CoA) (HACD2), EC 1.1.1.35
   3-Oxohexanoyl-CoA + H+ + NADH <=> (S)-3-Hydroxyhexanoyl-CoA + NAD+  (cytoplasm)
   Genes: ((H123_RS19980 or H123_RS08150) and (WP_003100703.1 or H123_RS23935 or WP_003123194.1 or H123_RS10505 or WP_003098467.1 or H123_RS08150 or H123_RS17845 or WP_003100061.1 or H123_RS30295 or H123_RS07595 or WP_003097854.1)) or WP_003123194.1 or H123_RS10505 or WP_003098467.1 or WP_003100703.1 or H123_RS23935 or WP_003097854.1 or H123_RS08150 or H123_RS17845 or H123_RS07595 or WP_003100061.1 or H123_RS30295

98. 3-hydroxyacyl-CoA dehydrogenase (3-oxooctanoyl-CoA) (HACD3), EC 1.1.1.35
   3-Oxooctanoyl-CoA + H+ + NADH <=> (S)-3-Hydroxyoctanoyl-CoA + NAD+  (cytoplasm)
   Genes: ((H123_RS08150 or WP_003100061.1 or H123_RS07595 or H123_RS30295 or H123_RS17845 or WP_003097854.1 or H123_RS23935 or WP_003100703.1 or WP_003123194.1 or H123_RS10505 or WP_003098467.1) and (H123_RS19980 or H123_RS08150)) or H123_RS08150 or WP_003100061.1 or H123_RS30295 or H123_RS07595 or H123_RS17845 or WP_003097854.1 or WP_003100703.1 or H123_RS23935 or WP_003123194.1 or H123_RS10505 or WP_003098467.1

99. 3-hydroxyacyl-CoA dehydratase (3-hydroxyoctanoyl-CoA) (ECOAH3), EC 4.2.1.17
   (S)-3-Hydroxyoctanoyl-CoA <=> H2O + trans-Oct-2-enoyl-CoA  (cytoplasm)
   Genes: WP_003099134.1 or WP_003106451.1 or H123_RS15125 or H123_RS23935 or H123_RS05320 or WP_003101736.1 or WP_003091874.1 or WP_016562186.1 or WP_003087972.1 or WP_003104155.1 or H123_RS12435 or H123_RS10505 or WP_003116159.1 or H123_RS21000 or WP_003087759.1 or WP_003086299.1 or H123_RS09440 or WP_003097853.1 or WP_003085498.1 or WP_003101155.1

100. acyl-CoA dehydrogenase (octanoyl-CoA) (ACOAD3f), EC 1.3.3.6, 1.3.8.7, 1.3.8.8
   FAD + Octanoyl-CoA (n-C8:0CoA) <=> FADH2 + trans-Oct-2-enoyl-CoA  (cytoplasm)
   Genes: H123_RS28915

101. acyl-CoA dehydrogenase (octanoyl-CoA), reversed (ACOAD3rev), EC 1.3.8.7, 1.3.8.8
   H+ + NADH + trans-Oct-2-enoyl-CoA => NAD+ + Octanoyl-CoA (n-C8:0CoA)  (cytoplasm)
   Genes: H123_RS07120 or H123_RS24540 or H123_RS30105 or H123_RS16040 or H123_RS14855

102. 3-hydroxyacyl-CoA dehydrogenase (3-oxodecanoyl-CoA) (HACD4), EC 1.1.1.35
   3-Oxodecanoyl-CoA + H+ + NADH <=> (S)-3-Hydroxydecanoyl-CoA + NAD+  (cytoplasm)
   Genes: ((H123_RS08150 or H123_RS19980) and (WP_003100703.1 or H123_RS23935 or WP_003098467.1 or WP_003123194.1 or H123_RS10505 or H123_RS07595 or WP_003100061.1 or H123_RS30295 or H123_RS17845 or H123_RS08150 or WP_003097854.1)) or H123_RS08150 or H123_RS17845 or WP_003100061.1 or H123_RS07595 or H123_RS30295 or WP_003097854.1 or H123_RS23935 or WP_003100703.1 or H123_RS10505 or WP_003123194.1 or WP_003098467.1

103. 3-hydroxyacyl-CoA dehydratase (3-hydroxydecanoyl-CoA) (ECOAH4), EC 4.2.1.17
   (S)-3-Hydroxydecanoyl-CoA <=> trans-Dec-2-enoyl-CoA + H2O  (cytoplasm)
   Genes: WP_003101155.1 or WP_003086299.1 or H123_RS09440 or WP_003087759.1 or WP_003085498.1 or WP_003097853.1 or WP_003116159.1 or H123_RS21000 or H123_RS10505 or H123_RS12435 or WP_003087972.1 or WP_003104155.1 or WP_016562186.1 or H123_RS23935 or H123_RS05320 or WP_003101736.1 or WP_003091874.1 or WP_003106451.1 or WP_003099134.1 or H123_RS15125

104. acyl-CoA dehydrogenase (decanoyl-CoA) (ACOAD4f), EC 1.3.99.3
   Decanoyl-CoA (n-C10:0CoA) + FAD <=> trans-Dec-2-enoyl-CoA + FADH2  (cytoplasm)
   Genes: H123_RS28915

105. acyl-CoA dehydrogenase (decanoyl-CoA), reversed (ACOAD4rev), EC 1.3.8.7, 1.3.8.8
   trans-Dec-2-enoyl-CoA + H+ + NADH => Decanoyl-CoA (n-C10:0CoA) + NAD+  (cytoplasm)
   Genes: H123_RS14855 or H123_RS30105 or H123_RS24540 or H123_RS16040 or H123_RS07120

106. 3-hydroxyacyl-CoA dehydrogenase (3-oxododecanoyl-CoA) (HACD5), EC 1.1.1.35
   3-Oxododecanoyl-CoA + H+ + NADH <=> (S)-3-Hydroxydodecanoyl-CoA + NAD+  (cytoplasm)
   Genes: ((H123_RS10505 or WP_003123194.1 or WP_003098467.1 or H123_RS23935 or WP_003100703.1 or WP_003097854.1 or H123_RS08150 or H123_RS17845 or H123_RS30295 or WP_003100061.1 or H123_RS07595) and (H123_RS19980 or H123_RS08150)) or WP_003097854.1 or H123_RS08150 or H123_RS17845 or H123_RS07595 or WP_003100061.1 or H123_RS30295 or H123_RS10505 or WP_003123194.1 or WP_003098467.1 or WP_003100703.1 or H123_RS23935

107. 3-hydroxyacyl-CoA dehydratase (3-hydroxydodecanoyl-CoA) (ECOAH5), EC 4.2.1.17
   (S)-3-Hydroxydodecanoyl-CoA <=> trans-Dodec-2-enoyl-CoA + H2O  (cytoplasm)
   Genes: WP_003101155.1 or WP_003087759.1 or H123_RS09440 or WP_003086299.1 or WP_003097853.1 or WP_003085498.1 or WP_003116159.1 or H123_RS21000 or H123_RS12435 or H123_RS10505 or WP_003087972.1 or WP_003104155.1 or WP_016562186.1 or H123_RS23935 or WP_003091874.1 or WP_003101736.1 or H123_RS05320 or WP_003099134.1 or WP_003106451.1 or H123_RS15125

108. acyl-CoA dehydrogenase (dodecanoyl-CoA) (ACOAD5f), EC 1.3.3.6, 1.3.8.7, 1.3.8.8
   Dodecanoyl-CoA (n-C12:0CoA) + FAD <=> trans-Dodec-2-enoyl-CoA + FADH2  (cytoplasm)
   Genes: H123_RS28915

109. acyl-CoA dehydrogenase (dodecanoyl-CoA), reversed (ACOAD5rev), EC 1.3.8.7, 1.3.8.8
   trans-Dodec-2-enoyl-CoA + H+ + NADH => Dodecanoyl-CoA (n-C12:0CoA) + NAD+  (cytoplasm)
   Genes: H123_RS16040 or H123_RS30105 or H123_RS24540 or H123_RS07120 or H123_RS14855

110. 3-hydroxyacyl-CoA dehydrogenase (3-oxotetradecanoyl-CoA) (HACD6), EC 1.1.1.35
   3-Oxotetradecanoyl-CoA + H+ + NADH <=> (S)-3-Hydroxytetradecanoyl-CoA + NAD+  (cytoplasm)
   Genes: ((H123_RS08150 or H123_RS19980) and (WP_003098467.1 or H123_RS10505 or WP_003123194.1 or H123_RS23935 or WP_003100703.1 or WP_003097854.1 or H123_RS17845 or H123_RS30295 or WP_003100061.1 or H123_RS07595 or H123_RS08150)) or H123_RS07595 or WP_003100061.1 or H123_RS30295 or H123_RS17845 or H123_RS08150 or WP_003097854.1 or H123_RS23935 or WP_003100703.1 or WP_003098467.1 or WP_003123194.1 or H123_RS10505

111. 3-hydroxyacyl-CoA dehydrogenase (3-oxohexadecanoyl-CoA) (HACD7), EC 1.1.1.35
   3-oxopalmitoyl-CoA(4-) + H+ + NADH <=> (S)-3-Hydroxyhexadecanoyl-CoA + NAD+  (cytoplasm)
   Genes: ((H123_RS19980 or H123_RS08150) and (WP_003100703.1 or H123_RS23935 or WP_003123194.1 or H123_RS10505 or WP_003098467.1 or H123_RS08150 or H123_RS30295 or WP_003100061.1 or H123_RS07595 or H123_RS17845 or WP_003097854.1)) or WP_003098467.1 or WP_003123194.1 or H123_RS10505 or H123_RS23935 or WP_003100703.1 or WP_003097854.1 or WP_003100061.1 or H123_RS07595 or H123_RS30295 or H123_RS17845 or H123_RS08150

112. 3-hydroxyadipyl-CoA dehydrogenase (NADH) (HADPCOADH3), EC 1.1.1.35
   (3S)-3-Hydroxyadipyl-CoA + NAD+ => H+ + NADH + 3-Oxoadipyl-CoA  (cytoplasm)
   Genes: ((H123_RS19980 or H123_RS08150) and (H123_RS08150 or H123_RS07595 or WP_003100061.1 or H123_RS30295 or H123_RS17845 or WP_003097854.1 or H123_RS23935 or WP_003100703.1 or H123_RS10505 or WP_003123194.1 or WP_003098467.1)) or WP_003123194.1 or H123_RS10505 or WP_003098467.1 or H123_RS23935 or WP_003100703.1 or WP_003097854.1 or H123_RS08150 or H123_RS30295 or WP_003100061.1 or H123_RS07595 or H123_RS17845

113. beta-ketoacyl-ACP synthase (KAS14), EC 2.3.1.41
   Acetyl-ACP + H+ + Malonyl-[acyl-carrier protein] => acyl carrier protein + Acetoacetyl-ACP + CO2  (cytoplasm)
   Genes: ((H123_RS10430 or H123_RS23685) and (H123_RS02135 or H123_RS05815 or H123_RS06060)) or H123_RS07500 or WP_024082598.1

114. 3-oxoacyl-[acyl-carrier-protein] reductase (n-C4:0) (3OAR40), EC 1.1.1.100
   Acetoacetyl-ACP + H+ + NADPH <=> (3R)-3-Hydroxyacyl-[acyl-carrier protein] + NADP+  (cytoplasm)
   Genes: H123_RS02140 or H123_RS23695 or H123_RS23310

115. 3-hydroxyacyl-[acyl-carrier-protein] dehydratase (n-C4:0) (3HAD40), EC 4.2.1.59
   (3R)-3-Hydroxyacyl-[acyl-carrier protein] => But-2-enoyl-[acyl-carrier protein] + H2O  (cytoplasm)

116. enoyl-[acyl-carrier-protein] reductase (NADH) (n-C4:0) (EAR40x), EC 1.3.1.9
   But-2-enoyl-[acyl-carrier protein] + H+ + NADH => Butyryl-ACP (n-C4:0ACP) + NAD+  (cytoplasm)
   Genes: H123_RS08540

117. 3-oxoacyl-[acyl-carrier-protein] synthase (n-C6:0) (3OAS60), EC 2.3.1.41
   Butyryl-ACP (n-C4:0ACP) + H+ + Malonyl-[acyl-carrier protein] => 3-Oxohexanoyl-[acyl-carrier protein] + acyl carrier protein + CO2  (cytoplasm)
   Genes: ((H123_RS23685 or H123_RS10430) and (H123_RS02135 or H123_RS06060 or H123_RS05815)) or H123_RS07500 or WP_024082598.1

118. 3-oxoacyl-[acyl-carrier-protein] reductase (n-C6:0) (3OAR60), EC 1.1.1.100
   3-Oxohexanoyl-[acyl-carrier protein] + H+ + NADPH <=> (R)-3-Hydroxyhexanoyl-[acyl-carrier protein] + NADP+  (cytoplasm)
   Genes: H123_RS23695 or H123_RS02140 or H123_RS23310

119. 3-hydroxyacyl-[acyl-carrier-protein] dehydratase (n-C6:0) (3HAD60), EC 4.2.1.59
   (R)-3-Hydroxyhexanoyl-[acyl-carrier protein] => H2O + trans-Hex-2-enoyl-[acyl-carrier protein]  (cytoplasm)

120. enoyl-[acyl-carrier-protein] reductase (NADH) (n-C6:0) (EAR60x), EC 1.3.1.9
   H+ + NADH + trans-Hex-2-enoyl-[acyl-carrier protein] => Hexanoyl-ACP (n-C6:0ACP) + NAD+  (cytoplasm)
   Genes: H123_RS08540

121. 3-oxoacyl-[acyl-carrier-protein] synthase (n-C8:0) (3OAS80), EC 2.3.1.41
   H+ + Hexanoyl-ACP (n-C6:0ACP) + Malonyl-[acyl-carrier protein] => 3-Oxooctanoyl-[acyl-carrier protein] + acyl carrier protein + CO2  (cytoplasm)
   Genes: ((H123_RS10430 or H123_RS23685) and (H123_RS06060 or H123_RS05815 or H123_RS02135)) or H123_RS07500 or WP_024082598.1

122. 3-oxoacyl-[acyl-carrier-protein] reductase (n-C8:0) (3OAR80), EC 1.1.1.100
   3-Oxooctanoyl-[acyl-carrier protein] + H+ + NADPH <=> (R)-3-Hydroxyoctanoyl-[acyl-carrier protein] + NADP+  (cytoplasm)
   Genes: H123_RS23310 or H123_RS02140 or H123_RS23695

123. 3-hydroxyacyl-[acyl-carrier-protein] dehydratase (n-C8:0) (3HAD80), EC 4.2.1.59
   (R)-3-Hydroxyoctanoyl-[acyl-carrier protein] => H2O + trans-Oct-2-enoyl-[acyl-carrier protein]  (cytoplasm)

124. enoyl-[acyl-carrier-protein] reductase (NADH) (n-C8:0) (EAR80x), EC 1.3.1.9
   H+ + NADH + trans-Oct-2-enoyl-[acyl-carrier protein] => NAD+ + Octanoyl-ACP (n-C8:0ACP)  (cytoplasm)
   Genes: H123_RS08540

125. 3-oxoacyl-[acyl-carrier-protein] synthase (n-C10:0) (3OAS100), EC 2.3.1.41
   H+ + Malonyl-[acyl-carrier protein] + Octanoyl-ACP (n-C8:0ACP) => 3-Oxodecanoyl-[acyl-carrier protein] + acyl carrier protein + CO2  (cytoplasm)
   Genes: ((H123_RS02135 or H123_RS06060 or H123_RS05815) and (H123_RS10430 or H123_RS23685)) or H123_RS07500 or WP_024082598.1

126. 3-oxoacyl-[acyl-carrier-protein] reductase (n-C10:0) (3OAR100), EC 1.1.1.100
   3-Oxodecanoyl-[acyl-carrier protein] + H+ + NADPH <=> (R)-3-Hydroxydecanoyl-[acyl-carrier protein] + NADP+  (cytoplasm)
   Genes: H123_RS23310 or H123_RS23695 or H123_RS02140

127. 3-hydroxyacyl-[acyl-carrier-protein] dehydratase (n-C10:0) (3HAD100), EC 4.2.1.59
   (R)-3-Hydroxydecanoyl-[acyl-carrier protein] => H2O + trans-Dec-2-enoyl-[acyl-carrier protein]  (cytoplasm)

128. enoyl-[acyl-carrier-protein] reductase (NADH) (n-C10:0) (EAR100x), EC 1.3.1.9
   H+ + NADH + trans-Dec-2-enoyl-[acyl-carrier protein] => Decanoyl-ACP (n-C10:0ACP) + NAD+  (cytoplasm)
   Genes: H123_RS08540

129. 3-oxoacyl-[acyl-carrier-protein] synthase (n-C12:0) (3OAS120), EC 2.3.1.41
   Decanoyl-ACP (n-C10:0ACP) + H+ + Malonyl-[acyl-carrier protein] => 3-Oxododecanoyl-[acyl-carrier protein] + acyl carrier protein + CO2  (cytoplasm)
   Genes: ((H123_RS02135 or H123_RS05815 or H123_RS06060) and (H123_RS10430 or H123_RS23685)) or H123_RS07500 or WP_024082598.1

130. 3-oxoacyl-[acyl-carrier-protein] reductase (n-C12:0) (3OAR120), EC 1.1.1.100
   3-Oxododecanoyl-[acyl-carrier protein] + H+ + NADPH <=> (R)-3-Hydroxydodecanoyl-[acyl-carrier protein] + NADP+  (cytoplasm)
   Genes: H123_RS02140 or H123_RS23695 or H123_RS23310

131. 3-hydroxyacyl-[acyl-carrier-protein] dehydratase (n-C12:0) (3HAD120), EC 4.2.1.59
   (R)-3-Hydroxydodecanoyl-[acyl-carrier protein] => H2O + trans-Dodec-2-enoyl-[acyl-carrier protein]  (cytoplasm)

132. enoyl-[acyl-carrier-protein] reductase (NADH) (n-C12:0) (EAR120x), EC 1.3.1.9
   H+ + NADH + trans-Dodec-2-enoyl-[acyl-carrier protein] => Dodecanoyl-ACP (n-C12:0ACP) + NAD+  (cytoplasm)
   Genes: H123_RS08540

133. 3-oxoacyl-[acyl-carrier-protein] synthase (n-C14:0) (3OAS140), EC 2.3.1.41
   Dodecanoyl-ACP (n-C12:0ACP) + H+ + Malonyl-[acyl-carrier protein] => 3-Oxotetradecanoyl-[acyl-carrier protein] + acyl carrier protein + CO2  (cytoplasm)
   Genes: ((H123_RS06060 or H123_RS05815 or H123_RS02135) and (H123_RS23685 or H123_RS10430)) or H123_RS07500 or WP_024082598.1

134. 3-oxoacyl-[acyl-carrier-protein] reductase (n-C14:0) (3OAR140), EC 1.1.1.100
   3-Oxotetradecanoyl-[acyl-carrier protein] + H+ + NADPH <=> (R)-3-Hydroxytetradecanoyl-[acyl-carrier protein] + NADP+  (cytoplasm)
   Genes: H123_RS02140 or H123_RS23695 or H123_RS23310

135. 3-hydroxyacyl-[acyl-carrier-protein] dehydratase (n-C14:0) (3HAD140), EC 4.2.1.59
   (R)-3-Hydroxytetradecanoyl-[acyl-carrier protein] => H2O + trans-Tetradec-2-enoyl-[acyl-carrier protein]  (cytoplasm)

136. enoyl-[acyl-carrier-protein] reductase (NADH) (n-C14:0) (EAR140x), EC 1.3.1.9
   H+ + NADH + trans-Tetradec-2-enoyl-[acyl-carrier protein] => Myristoyl-ACP (n-C14:0ACP) + NAD+  (cytoplasm)
   Genes: H123_RS08540

137. 3-oxoacyl-[acyl-carrier-protein] synthase (n-C16:0) (3OAS160), EC 2.3.1.41
   H+ + Malonyl-[acyl-carrier protein] + Myristoyl-ACP (n-C14:0ACP) => 3-Oxohexadecanoyl-[acyl-carrier protein] + acyl carrier protein + CO2  (cytoplasm)
   Genes: ((H123_RS10430 or H123_RS23685) and (H123_RS02135 or H123_RS06060 or H123_RS05815)) or H123_RS07500 or WP_024082598.1

138. 3-oxoacyl-[acyl-carrier-protein] reductase (n-C16:0) (3OAR160), EC 1.1.1.100
   3-Oxohexadecanoyl-[acyl-carrier protein] + H+ + NADPH <=> R-3-hydroxypalmitoyl-[acyl-carrier protein] + NADP+  (cytoplasm)
   Genes: H123_RS23310 or H123_RS02140 or H123_RS23695

139. Palmitoyl Coenzyme A Hydrolase (RE0577C)
   arachidyl coenzyme A + H2O <=> arachidate + CoA + H+  (cytoplasm)
   Genes: WP_003106030.1

140. Palmitoyl Coenzyme A Hydrolase (RE0578C)
   docosanoylcoa + H2O <=> CoA + Behenic acid + H+  (cytoplasm)
   Genes: WP_003098562.1 or H123_RS04415

141. Palmitoyl Coenzyme A Hydrolase (RE0579C), EC 3.1.2.2
   H2O + tetracosanoyl-CoA (n-C24:0CoA) <=> CoA + H+ + lignocerate  (cytoplasm)
   Genes: H123_RS04415 or WP_003098562.1

142. RE3237 (RE3237C)
   H2O + nervonyl coenzyme A <=> CoA + H+ + nervonate  (cytoplasm)
   Genes: WP_003098562.1 or H123_RS04415

143. RE3238 (RE3238C)
   11-cis-eicosenoyl-CoA + H2O <=> Eicosenoic acid + CoA + H+  (cytoplasm)
   Genes: WP_003098562.1 or H123_RS04415

144. RE3239 (RE3239C)
   cis-13-docosenoyl-CoA + H2O <=> CoA + docosenoic acid (C22:1) + H+  (cytoplasm)
   Genes: WP_003098562.1 or H123_RS04415